Exchange and demand reactions in an organism or community that the file does not name
Subsystem of Heriocheircanceri (maureencarey/paradigm), a genome-scale metabolic model of an organism or community that the file does not name. It holds 141 reactions.

Boundary reactions, cytosol, both ways: lipid.

Boundary reactions, extracellular space, both ways: L-Aspartate; Dodecanoate (n-C12:0); Phosphoethanolamine KDO(2)-lipid (A); Iron (Fe3+); Fe(III)dicitrate; Myo-Inositol; Isethionic acid; Potassium; Maltotriose; Maltotetraose; Sodium; (O16 antigen)x4 core oligosaccharide lipid A; Putrescine; Taurine C2H7NO3S; Tetradecanoate (n-C14:0); Zinc; H+; Citrate; Cold adapted KDO(2)-lipid (A); Core oligosaccharide lipid A diphosphate; Reduced glutathione; L-Histidine; Maltohexaose; Maltopentaose; Magnesium; Manganese; Molybdate; Octadecenoate (n-C18:1); L-Serine; Sulfate; Trehalose; KDO(2)-lipid IV(A); H2O; Ergosterol; Hexadecanoate (n-C16:0); Hexadecenoate (n-C16:1); Octadecanoate (n-C18:0); L-Glutamate; Glycine; Maltose; L-Proline; D-Ribose; Zymosterol; D-Glucose; Deoxyribose; Iron; Spermidine; D-Xylose; Thiosulfate; Maltoheptaose; Calcium; L-Arginine; D-Methionine; Fe2+; L-Alanine; Cys Gly; L-Glutamine; L-Leucine; Nickel; Two linked disacharide pentapeptide and tripeptide murein units (uncrosslinked, middle of chain); Phosphatidylethanolamine (18:0/18:2(9Z,12Z)); Phosphatidylethanolamine (18:1(11Z)/18:2(9Z,12Z)); Phosphatidylethanolamine (18:1(11Z)/18:3(5Z,9Z,12Z)); Phosphatidylethanolamine (18:1(9Z)/18:1(9Z)); Phosphatidylethanolamine (18:1(9Z)/18:4(5Z,9Z,12Z,15Z)); Phosphatidylglycerophosphate (1-(11Z)-octadecenoyl,2-hexadecanoyl, 18:1(11Z)/16:0); R Acetoin; L-Methionine; Decanoate (n-C10:0); Butanesulfonate; (enterobacterial common antigen)x4 core oligosaccharide lipid A; Hexanoate (n-C6:0); Core oligosaccharide lipid A; KDO(2)-lipid (A); Octanoate (n-C8:0); Tungstate; Fecosterol; 1' Phosphoethanolamin lipidIVa; Two disacharide linked murein units, pentapeptide corsslinked tripeptide (A2pm->A2pm) (middle of chain); 1-Phosphatidyl-D-myo-inositol (1-(9Z)-octadecenoyl,2-hexadecanoyl, 18:1(9Z)/16:0); Phosphatidylethanolamine (18:0/18:1(9Z)); Phosphatidylethanolamine (18:1(9Z)/18:2(9Z,12Z)); Phosphatidylglycerol (1-(11Z)-octadecenoyl,2-hexadecanoyl, 18:1(11Z)/16:0); Phosphatidylglycerol (1-(9Z)-octadecenoyl,2-hexadecanoyl, 18:1(9Z)/16:0); Phosphatidylglycerophosphate (1-(9Z)-octadecenoyl,2-hexadecanoyl, 18:1(9Z)/16:0); L methionine R oxide; L Methionine S oxide; Ferrichrome C24H38FeN9O11; Tetradecenoate (n-C14:1); 4-Amino-4-deoxy-L-arabinose modified core oligosaccharide lipid A; Episterol; Co2+; Phosphatidylethanolamine (18:0/18:3(5Z,9Z,12Z)); Phosphatidylethanolamine (18:0/18:4(5Z,9Z,12Z,15Z)); Phosphatidylethanolamine (18:1(11Z)/18:1(9Z)); Phosphatidylethanolamine (18:1(11Z)/18:4(5Z,9Z,12Z,15Z)); Phosphatidylethanolamine (18:2(9Z,12Z)/18:3(5Z,9Z,12Z)); 1,4-alpha-D-glucan; Lanosterol; 1-Phosphatidyl-D-myo-inositol (1-(11Z)-octadecenoyl,2-hexadecanoyl, 18:1(11Z)/16:0); Phosphatidylethanolamine (18:1(9Z)/18:3(5Z,9Z,12Z)); Phosphatidylglycerol (ditetradec-7-enoyl, n-C14:1); Phosphatidylglycerol (dioctadecanoyl, n-C18:0); Periplasmic lipid A binding protein; 1' Phosphoethanolamin lipidIVa; Phosphatidylethanolamine (ditetradecanoyl, n-C14:0); Phosphatidylethanolamine (dihexadecanoyl, n-C16:0); Phosphatidylglycerophosphate (ditetradecanoyl, n-C14:0); Phosphatidylethanolamine (dihexadec-9enoyl, n-C16:1); Phosphatidylglycerol (dihexadecanoyl, n-C16:0); Phosphatidylglycerol (didodecanoyl, n-C12:0); Phosphatidylglycerophosphate (didodecanoyl, n-C12:0); Phosphatidylglycerol (ditetradecanoyl, n-C14:0); Phosphatidylglycerophosphate (ditetradec-7-enoyl, n-C14:1); Phosphatidylglycerol (dioctadec-11-enoyl, n-C18:1); Phosphatidylglycerophosphate (dihexadec-9-enoyl, n-C16:1); Phosphatidylglycerophosphate (dioctadecanoyl, n-C18:0); 1,2-dihexadec-9-enoyl-sn-glycerol 3-phosphate; 1,2-didodecanoyl-sn-glycerol 3-phosphate; 1,2-dioctadecanoyl-sn-glycerol 3-phosphate; 1,2-dioctadec-11-enoyl-sn-glycerol 3-phosphate; Phosphatidylethanolamine (ditetradec-7-enoyl, n-C14:1); 1,2-ditetradec-7-enoyl-sn-glycerol 3-phosphate; Phosphatidylglycerol (dihexadec-9-enoyl, n-C16:1); Heptosyl-glucosyl-heptosyl-heptosyl-kdo2-lipidA; Phosphatidylethanolamine (didodecanoyl, n-C12:0); Heptosyl-glucosyl-heptosyl-heptosyl-kdo2-lipidA (glucosediamine); Phosphatidylglycerophosphate (dihexadecanoyl, n-C16:0); Phosphatidylethanolamine (dioctadecanoyl, n-C18:0); Phosphatidylglycerophosphate (dioctadec-11-enoyl, n-C18:1); Phosphatidylethanolamine (dioctadec-11-enoyl, n-C18:1); Two linked disacharide tripeptide murein units (uncrosslinked, middle of chain); Two disacharide linked murein units, tripeptide crosslinked tripeptide (A2pm->A2pm) (middle of chain); 1,2-dihexadecanoyl-sn-glycerol 3-phosphate; 1,2-ditetradecanoyl-sn-glycerol 3-phosphate; L-Valine; L-Threonine; L-Lysine; Adenosine 3',5'-bisphosphate.

Boundary reactions, extracellular, both ways: protein.